AAA041L13Balanced (celawson87/reverseEcology): Aminotransferases:Aromatic Pathway and More, A work in progress|Histidine Biosynthesis|Homogentisate pathway of aromatic compound degradation
Organism: an organism or community that the file does not name
3 reactions and 1 gene.

- 2-Oxoglutarate + L-Tyrosine <-> L-Glutamate + p-hydroxyphenylpyruvate in the cytoplasm. L-Tyrosine:2-oxoglutarate aminotransferase (EC 2.6.1.1, 2.6.1.1, 2.6.1.9, 2.6.1.5, 2.6.1.57, 2.6.1.9), encoded by kb|g.236169.CDS.111 and unknown gene.
- 2-Oxoglutarate + L-histidinol-phosphate <-> L-Glutamate + imidazole acetol-phosphate in the cytoplasm. 5-Amino-2-oxopentanoate:2-oxoglutarate aminotransferase (EC 2.6.1.9), encoded by kb|g.236169.CDS.111 and unknown gene.
- L-Phenylalanine + 2-Oxoglutarate <-> L-Glutamate + Phenylpyruvate in the cytoplasm. L-Phenylalanine:2-oxoglutarate aminotransferase (EC 2.6.1.1, 2.6.1.1, 2.6.1.9, 2.6.1.5, 2.6.1.57, 2.6.1.58, 2.6.1.9), encoded by kb|g.236169.CDS.111 and unknown gene.